model (cdalldorf/coralme): Methionine Metabolism
Organism: Pseudomonas aeruginosa PAO1
12 reactions and 14 genes.
The model file names no subsystems; reactions are grouped by the subsystem or pathway that their identifiers have in BiGG, VMH, KEGG or MetaCyc, so a group may be only a fragment of its pathway.

reaction | equation | compartment | EC | gene rule | PMID
Adenosylhomocysteinase | S-Adenosyl-L-homocysteine + H2O <-> Adenosine + L-Homocysteine | cytosol | 3.3.1.1 | sahH | -
Methionine synthase | 5-Methyltetrahydrofolate + L-Homocysteine -> H+ + L-Methionine + 5,6,7,8-Tetrahydrofolate | cytosol | 2.1.1.13, 2.1.1.14 | metH or metE | -
Methionine adenosyltransferase | ATP + H2O + L-Methionine -> S-Adenosyl-L-methionine + Phosphate + Diphosphate | cytosol | 2.5.1.6 | metK | -
Methionine oxidation (spontaneous) | Hydrogen peroxide + L-Methionine -> H2O + L-Methionine Sulfoxide | cytosol | - | PA_s0001 | -
L-methionine-S-oxide reductase | L-Methionine Sulfoxide + Reduced thioredoxin -> H2O + L-Methionine + Oxidized thioredoxin | cytosol | 1.8.4.13, 1.8.4.14, 1.8.4.11 | ((msrA or PA2822) and trxA) or ((msrA or PA2822) and PA4061) | -
Methionine oxidation 2 (spontaneous) | Hydrogen peroxide + L-Methionine -> H2O + L-methionine-R-sulfoxide | cytosol | - | PA_s0001 | -
L-methionine-R-sulfoxide reductase | L-methionine-R-sulfoxide + Reduced thioredoxin -> H2O + L-Methionine + Oxidized thioredoxin | cytosol | 1.8.4.14, 1.8.4.11 | ((msrA or PA2822) and trxA) or ((msrA or PA2822) and PA4061) | -
Homoserine O trans acetylase | Acetyl-CoA + L-Homoserine <-> O Acetyl L homoserine + CoA | cytosol | 2.3.1.31 | metX and PA0389 | -
O acetylhomoserine  thiol  lyase | O Acetyl L homoserine + Hydrogen sulfide -> Acetate + H+ + L-Homocysteine | cytosol | 2.5.1.49, 2.5.1.- | metY or metZ | -
O succinylhomoserine lyase  elimination   reversible | H2O + O-Succinyl-L-homoserine -> 2-Oxobutanoate + H+ + Ammonium + Succinate | cytosol | 2.5.1.48, 4.2.99.9, 4.3.1.-, 2.5.1.- | metZ | -
Cystathionine g lyase | L-Cystathionine + H2O -> 2-Oxobutanoate + L-Cysteine + Ammonium | cytosol | 4.4.1.1 | PA0400 | -
O-succinylhomoserine lyase (L-cysteine) | L-Cysteine + O-Succinyl-L-homoserine -> L-Cystathionine + H+ + Succinate | cytosol | 2.5.1.48, 2.5.1.- | metZ | -